# De Novo Triacylglycerol Biosynthesis TG(i-22:0/8:0/18:0) (SMP0041934, PW042838)

Organism: Homo sapiens
Category: Metabolic

## Description
A triglyceride (TG, triacylglycerol, TAG, or triacylglyceride) is an ester derived from glycerol and three fatty acids. Triglycerides are the main constituents of body fat in humans and other animals, as well as vegetable fat. They are also present in the blood to enable the bidirectional transference of adipose fat and blood glucose from the liver, and are a major component of human skin oils. (Wikipedia) De novo biosynthesis of triglycerides is also known as the phosphatidic acid pathway, and it is mainly associated with the liver and adipose tissue. All membrane-localized enzymes are coloured dark green in the image. First, dihydroxyacetone phosphate (or glycerone phosphate) from glycolysis is used by the cytosolic enzyme glycerol-3-phosphate dehydrogenase [NAD(+)] to synthesize sn-glycerol 3-phosphate. Second, the mitochondrial outer membrane enzyme glycerol-3-phosphate acyltransferase esterifies an acyl-group to the sn-1 position of sn-glycerol 3-phosphate to form 1-acyl-sn-glycerol 3-phosphate (lysophosphatidic acid or LPA). The next three steps are localized to the endoplasmic reticulum membrane. The enzyme 1-acyl-sn-glycerol-3-phosphate acyltransferase converts LPA into phosphatidic acid (1,2-diacyl-sn-glycerol 3-phosphate) by esterifying an acyl-group to the sn-2 position of the glycerol backbone. Next, magnesium-dependent phosphatidate phosphatase catalyzes the conversion of phosphatidic acid into diacylglycerol. Last, the enzyme diacylglycerol O-acyltransferase synthesizes triacylglycerol from diacylglycerol and a fatty acyl-CoA.

## Steps
1. NADH + Dihydroxyacetone phosphate + Hydrogen Ion => NAD + Glycerol 3-phosphate; catalyst: Glycerol-3-phosphate dehydrogenase [NAD(+)], cytoplasmic (GPD1)
2. Isodocosanoyl-CoA + Glycerol 3-phosphate => Coenzyme A + LPA(i-22:0/0:0); catalyst: Glycerol-3-phosphate acyltransferase 1, mitochondrial (GPAM)
3. LPA(i-22:0/0:0) + Octanoyl-CoA => Coenzyme A + PA(i-22:0/8:0); catalyst: 1-acyl-sn-glycerol-3-phosphate acyltransferase alpha (AGPAT1)
4. Water + PA(i-22:0/8:0) => DG(i-22:0/8:0/0:0) + Phosphate; catalyst: Phosphatidate phosphatase LPIN1 (LPIN1)
5. Stearoyl-CoA + DG(i-22:0/8:0/0:0) => Coenzyme A + TG(i-22:0/8:0/18:0); catalyst: Diacylglycerol O-acyltransferase 1 (DGAT1)

## Linked pathways
Glycolysis via Dihydroxyacetone phosphate

## Proteins
Glycerol-3-phosphate acyltransferase 1, mitochondrial (GPAM, Q9HCL2); Glycerol-3-phosphate dehydrogenase [NAD(+)], cytoplasmic (GPD1, P21695); 1-acyl-sn-glycerol-3-phosphate acyltransferase alpha (AGPAT1, Q99943); Diacylglycerol O-acyltransferase 1 (DGAT1, O75907); Phosphatidate phosphatase LPIN1 (LPIN1, Q14693)

## Metabolites
Coenzyme A; DG(i-22:0/8:0/0:0); Dihydroxyacetone phosphate; Glycerol 3-phosphate; Hydrogen Ion; Isodocosanoyl-CoA; LPA(i-22:0/0:0); NAD; NADH; Octanoyl-CoA; PA(i-22:0/8:0); Phosphate; Stearoyl-CoA; TG(i-22:0/8:0/18:0); Water

## References
PMID 18238778, PMID 21873652, PMID 16214399, PMID 8944226, PMID 24549054, PMID 7772607, PMID 14702039, PMID 17974005